One subsystem of outputA (diCenzo-GC/Tn-Core), a genome-scale metabolic model of an organism or community that the file does not name: 12 reactions and 11 genes.
The model file names no subsystems; reactions are grouped by the subsystem or pathway that their identifiers have in BiGG, VMH, KEGG or MetaCyc, so a group may be only a fragment of its pathway.

reaction | equation | compartment | EC | gene rule | PMID
2-Deoxy-D-ribose 1-phosphate 1,5-phosphomutase | deoxyribose-1-phosphate <-> deoxyribose-5-phosphate | cytosol | 5.4.2.7 | smc04119 | -
2-Deoxy-D-ribose-5-phosphate acetaldehyde-lyase | deoxyribose-5-phosphate <-> Acetaldehyde + Glyceraldehyde3-phosphate | cytosol | 4.1.2.4 | smc02333 | -
Sedoheptulose-7-phosphate:D-glyceraldehyde-3-phosphate | Glyceraldehyde3-phosphate + Sedoheptulose7-phosphate <-> D-Xylulose5-phosphate + ribose-5-phosphate | cytosol | 2.2.1.1 | smc03978 | -
ATP:D-ribose-5-phosphate pyrophosphotransferase | ATP + ribose-5-phosphate <-> AMP + PRPP | cytosol | 2.7.6.1 | smc02686 | -
D-Ribose-5-phosphate ketol-isomerase | ribose-5-phosphate <-> D-Ribulose5-phosphate | cytosol | 5.3.1.6 | smc00152 | -
D-Ribose 1,5-phosphomutase | Ribose 1-phosphate <-> ribose-5-phosphate | cytosol | 5.4.2.2, 5.4.2.7 | smc04119 | -
D-Xylulose 5-phosphate D-glyceraldehyde-3-phosphate-lyase | H+ + D-Xylulose5-phosphate + Phosphate -> Acetylphosphate + H2O + Glyceraldehyde3-phosphate | cytosol | 4.1.2.22, 4.1.2.9 | smc04146 | -
Sedoheptulose-7-phosphate:D-glyceraldehyde-3-phosphate | Glyceraldehyde3-phosphate + Sedoheptulose7-phosphate <-> D-fructose-6-phosphate + D-Erythrose4-phosphate | cytosol | 2.2.1.2 | smc02495 | -
2-dehydro-3-deoxy-D-gluconate-6-phosphate | 2-Keto-3-deoxy-6-phosphogluconate <-> Glyceraldehyde3-phosphate + Pyruvate | cytosol | 4.1.2.-, 4.1.2.14 | smc03153 | -
beta-D-Glucose-6-phosphate:NADP+ 1-oxoreductase | NADP + beta-D-Glucose 6-phosphate <-> H+ + NADPH + 6-phospho-D-glucono-1-5-lactone | cytosol | 1.1.1.49 | smc03070 | -
6-Phospho-D-glucono-1,5-lactone lactonohydrolase | H2O + 6-phospho-D-glucono-1-5-lactone -> H+ + 6-Phospho-D-gluconate | cytosol | 3.1.1.31 | smc03069 | -
6-Phospho-D-gluconate hydro-lyase | 6-Phospho-D-gluconate -> H2O + 2-Keto-3-deoxy-6-phosphogluconate | cytosol | 4.2.1.12 | smc03068 | -

Genes: smc03978, smc02495, smc04119, smc03070, smc03068, smc03153, smc04146, smc02686, smc00152, smc02333, smc03069

Subsystem: Pentose phosphate pathway